Starch and sucrose metabolism in Salmonella enterica subsp enterica serovar Agona str 68 U 05
Subsystem of AGORA2 Salmonella enterica subsp enterica serovar Agona str 68 U 05, a genome-scale metabolic model of Salmonella enterica subsp enterica serovar Agona str 68 U 05, version 2.01. It holds 24 reactions and 27 genes.

- Maltose + maltotriose -> D-glucose + Maltotetraose in the cytosol. Amylomaltase (maltotriose) (EC 2.4.1.25), encoded by SA68_RS12770. MetaNetX MNXR94163.
- H2O + alpha-Methyl-D-glucoside <-> D-glucose + methanol in the cytosol. beta-glucosidase (methyl-alpha-D-glucoside) (EC 3.2.1.21), encoded by WP_000871527.1 or SA68_RS23595. MetaNetX MNXR94312.
- H2O + beta-Methylglucoside <-> D-glucose + methanol in the cytosol. beta-glucosidase (EC 3.2.1.21), encoded by SA68_RS23595 or WP_000871527.1. MetaNetX MNXR94313.
- 2 Sucrose <-> 1F-beta-D-Fructosylsucrose + D-glucose in the cytosol. Sucrose:sucrose 1F-beta-D-fructosyltransferase, encoded by WP_000191407.1 or SA68_RS19900.
- Maltose + Maltotetraose -> D-glucose + maltopentaose in the cytosol. Amylomaltase (maltotetraose) (EC 2.4.1.25), encoded by SA68_RS12770. MetaNetX MNXR94164.
- Maltose + maltopentaose -> D-glucose + Maltohexaose in the cytosol. Amylomaltase (maltopentaose) (EC 2.4.1.25), encoded by SA68_RS12770. MetaNetX MNXR94165.
- Maltose + Maltohexaose -> D-glucose + maltoheptaose in the cytosol. Amylomaltase (maltohexaose) (EC 2.4.1.25), encoded by SA68_RS12770. MetaNetX MNXR94166.
- maltoheptaose + phosphate <-> D-Glucose 1-phosphate + Maltohexaose in the cytosol. Maltodextrin phosphorylase (maltoheptaose) (EC 2.4.1.1), encoded by SA68_RS12775 or WP_000082241.1. MetaNetX MNXR39736.
- 3-Phospho-D-glyceroyl phosphate + D-Glucose 1-phosphate <-> 3-Phospho-D-glycerate + Alpha-D-Glucose 1,6-bisphosphate in the cytosol. 3 phospho D glyceroyl phosphate alpha D glucose 1 phosphate 6 phosphotransferase, encoded by SA68_RS22925. MetaNetX MNXR33785.
- CTP + D-Glucose 1-phosphate + H+ <-> CDPglucose + Diphosphate in the cytosol. Glucose-1-phosphate cytidylyltransferase (EC 2.7.7.33), encoded by SA68_RS21350 or WP_000648785.1. MetaNetX MNXR71287.
- maltopentaose + phosphate <-> D-Glucose 1-phosphate + Maltotetraose in the cytosol. Maltodextrin phosphorylase (maltopentaose) (EC 2.4.1.1), encoded by SA68_RS12775 or WP_000082241.1. MetaNetX MNXR83380.
- Maltohexaose + phosphate <-> D-Glucose 1-phosphate + maltopentaose in the cytosol. Maltodextrin phosphorylase (maltohexaose) (EC 2.4.1.1), encoded by SA68_RS12775 or WP_000082241.1. MetaNetX MNXR39735.
- cellobiose + H2O -> 2 D-glucose in the cytosol. 1,4-beta-D-Glucan glucohydrolase (EC 3.2.1.21), encoded by SA68_RS23595 or WP_000871527.1. MetaNetX MNXR6106.
- ATP + cellobiose -> 6-Phospho-beta-D-glucosyl-(1,4)-D-glucose + ADP + H+ in the cytosol. beta-glucoside kinase, cellobiose kinase, encoded by WP_001257320.1 or SA68_RS20815. MetaNetX MNXR26477.
- ADP alpha-D-glucoside(2-) -> ADP + Glycogen + H+ in the cytosol. glycogen synthase (ADPGlc) (EC 2.4.1.21), encoded by SA68_RS12870. MetaNetX MNXR80378.
- Glycogen + phosphate -> D-Glucose 1-phosphate in the cytosol. glycogen phosphorylase, encoded by (SA68_RS12775 or WP_000082241.1) or (SA68_RS12865 or WP_000993424.1). MetaNetX MNXR93939.
- H2O + Maltose -> 2 D-glucose in the cytosol. Alpha-Glucosidase (EC 3.2.1.20), encoded by WP_000107277.1 or SA68_RS10240. KEGG R00028; MetaNetX MNXR101350.
- H2O + Maltose 6-phosphate -> D-Glucose 6-phosphate + D-glucose in the cytosol. maltose-6-phosphate hydrolase (EC 3.2.1.122), no gene assigned. MetaNetX MNXR93691.
- D-Glucose 6-phosphate + UDPglucose -> H+ + alpha,alpha-Trehalose 6-phosphate + UDP in the cytosol. alpha,alpha-trehalose-phosphate synthase (UDP-forming) (EC 2.4.1.15), encoded by SA68_RS16260. MetaNetX MNXR69996.
- H2O + alpha,alpha-Trehalose 6-phosphate -> D-Glucose 6-phosphate + D-glucose in the cytosol. trehalose-6-phosphate hydrolase (EC 3.2.1.93), encoded by SA68_RS27335. MetaNetX MNXR93690.
- H2O + alpha,alpha-Trehalose 6-phosphate -> phosphate + Trehalose in the cytosol. trehalose-phosphatase (EC 3.1.3.12), encoded by SA68_RS16255. MetaNetX MNXR5121.
- H2O + Trehalose -> 2 D-glucose in the cytosol. Alpha, Alpha-Trehalase (EC 3.2.1.28), encoded by (SA68_RS16855 or WP_000934254.1 or WP_000612835.1) or SA68_RS13190. KEGG R06103; MetaNetX MNXR95163.
- Acetyl-CoA + Maltose <-> Acetyl-maltose + CoA in the cytosol. maltose O-acetyltransferase (EC 2.3.1.79), encoded by WP_001278793.1 or SA68_RS10570. MetaNetX MNXR3392.
- H2O + UDPglucose -> D-Glucose 1-phosphate + 2 H+ + UMP in the cytosol. UDPglucose Pyrophosphohydrolase (EC 3.6.1.45, 3.6.1.8, 3.6.1.9), encoded by SA68_RS10680. KEGG R00287; MetaNetX MNXR105070.